BiGGr 562_58144: Folate Metabolism
Organism: Escherichia coli (genome 562.58144)
9 reactions and 10 genes.
The model file names no subsystems; reactions are grouped by the subsystem or pathway that their identifiers have in BiGG, VMH, KEGG or MetaCyc, so a group may be only a fragment of its pathway.

1. formyltetrahydrofolate deformylase (FTHFD), EC 3.5.1.10
   (6R)-10-formyltetrahydrofolate(2-) + water → formate + hydron + (6S)-5,6,7,8-tetrahydrofolate(2-)  (cytosol)
   Genes: MBHGLPMA_01886

2. formate-tetrahydrofolate ligase (FTHFLi), EC 6.3.4.3
   ATP(4-) + formate + (6S)-5,6,7,8-tetrahydrofolate(2-) → (6R)-10-formyltetrahydrofolate(2-) + ADP(3-) + hydrogenphosphate  (cytosol)

3. methenyltetrahydrofolate cyclohydrolase (MTHFC_1), EC 1.5.1.15, 3.5.4.9
   water + (6R)-5,10-methenyltetrahydrofolate ⇌ (6R)-10-formyltetrahydrofolate(2-) + hydron  (cytosol)
   Genes: MBHGLPMA_01164

4. 5,10-methylenetetrahydrofolate reductase (NADH) (__Ecoli_panGEMs__MTHFR2)
   2 hydron + (6R)-5,10-methylenetetrahydrofolate(2-) + NADH(2-) → 5-Methyltetrahydrofolate + NAD(1-)  (cytosol)
   Genes: MBHGLPMA_04301

5. Glycine Cleavage System (GLYCL), EC 1.4.4.2, 1.8.1.4, 2.1.2.10
   glycine + NAD(1-) + (6S)-5,6,7,8-tetrahydrofolate(2-) → carbon dioxide + (6R)-5,10-methylenetetrahydrofolate(2-) + NADH(2-) + ammonium  (cytosol)
   Genes: MBHGLPMA_00841 and MBHGLPMA_00842 and MBHGLPMA_03720 and MBHGLPMA_00840

6. methylenetetrahydrofolate dehydrogenase (NADP) (MTHFD), EC 1.5.1.5
   (6R)-5,10-methylenetetrahydrofolate(2-) + NADP(3-) ⇌ (6R)-5,10-methenyltetrahydrofolate + NADPH(4-)  (cytosol)
   Genes: MBHGLPMA_01164

7. Aminomethyltransferase (THFAT), EC 2.1.2.10
   water + (6R)-5,10-methenyltetrahydrofolate → (6S)-5-formyltetrahydrofolate(2-) + hydron  (cytosol)
   Genes: MBHGLPMA_03309

8. Aminomethyltransferase (THFAT:2)
   (6S)-5-formyltetrahydrofolate(2-) + hydron → water + (6R)-5,10-methenyltetrahydrofolate  (cytosol)
   Genes: MBHGLPMA_00834

9. Glycolaldehyde dehydrogenase (GCALDD), EC 1.2.1.21
   (Z)-1,2-ethenediol + water + NAD(1-) → glycolate + 2 hydron + NADH(2-)  (cytosol)
   Genes: MBHGLPMA_02095

Genes: MBHGLPMA_01886, MBHGLPMA_00841, MBHGLPMA_00842, MBHGLPMA_03720, MBHGLPMA_00840, MBHGLPMA_01164, MBHGLPMA_04301, MBHGLPMA_02095, MBHGLPMA_03309, MBHGLPMA_00834